Inositol phosphate metabolism in Homo sapiens
Subsystem of Generic genome-scale metabolic model of Homo sapiens (QuantitativeBiology/ai-hackathon-humangem), a genome-scale metabolic model of Homo sapiens. It holds 93 reactions and 99 genes.

1. Phosphatidylinositol 4-Phosphate 3-Kinase, Endoplasmic Reticulum (MAR01618), EC 2.7.1.68
   1-phosphatidyl-1D-myo-inositol-4-phosphate + ATP → 1-phosphatidyl-1D-myo-inositol-3,4-bisphosphate + ADP + H+  (endoplasmic reticulum)
   Genes: PIK3C2B
   Evidence: PMID 9830063

2. 5-Diphosphoinositol pentakisphosphate diphosphohydrolase (MAR07654), EC 2.7.4.21
   5-pp-inspP5 + H2O → H+ + myo-inositol-hexakisphosphate + Pi  (nucleus)
   Genes: IP6K2 or PPIP5K2 or IP6K3 or PPIP5K1 or IP6K1

3. ATP:1D-myo-inositol-1,3,4,6-tetrakisphosphate 5-phosphotransferase (MAR08800), EC 2.7.1.151
   1D-myo-inositol-1,3,4,6-tetrakisphosphate + ATP → 1D-myo-inositol-1,3,4,5,6-pentakisphosphate + ADP + H+  (nucleus)
   Genes: IPMK

4. inositol-hexakisphosphate 5-kinase (MAR08836), EC 2.7.4.21
   1D-myo-inositol-bisdiphosphate-tetrakisphosphate + 2 H2O → 1D-myo-inositol-1,3,4,5,6-pentakisphosphate + H+ + Pi + PPi  (nucleus)
   Genes: IP6K2 or PPIP5K2 or IP6K3 or PPIP5K1 or IP6K1

5. phosphoinositide phospholipase C (PI pool) (MAR00663), EC 3.1.4.11
   H2O + PI pool → 1,2-diacylglycerol-LD-PI pool + H+ + inositol-1-phosphate  (cytosol)
   Genes: PLCB4 or PLCH1 or PLCD4 or PLCG1 or PLCB2 or PLCE1 or PLCZ1 or PLCH2 or PLCB3 or PLCD3 or PLCB1 or PLCD1 or PLCG2 or PLCXD2
   Evidence: PMID 11509606, 7356635

6. inositol-3-phosphate synthase (inositol-1-phosphate) (MAR04308), EC 5.5.1.4
   inositol-1-phosphate → glucose-6-phosphate  (cytosol)
   Genes: ISYNA1
   Evidence: PMID 12941308

7. 1D-myo-inositol-3-phosphate lyase (isomerizing) (MAR06572), EC 5.5.1.4
   glucose-6-phosphate → 1D-myo-inositol-3-phosphate  (cytosol)
   Genes: ISYNA1

8. 1D-myo-inositol 3-phosphate phosphohydrolase (MAR06571), EC 3.1.3.25
   1D-myo-inositol-3-phosphate + H2O → inositol + Pi  (cytosol)
   Genes: IMPA1 or IMPA2

9. myo-Inositol:oxygen oxidoreductase (MAR06539), EC 1.13.99.1
   inositol + O2 → glucuronate + H+ + H2O  (cytosol)
   Genes: MIOX
   Evidence: PMID 15504367, 2226462, 6822903

10. 1D-myo-inositol 1-phosphate phosphohydrolase (MAR06540), EC 3.1.3.25
   H2O + inositol-1-phosphate → inositol + Pi  (cytosol)
   Genes: IMPA1 or IMPA2
   Evidence: PMID 1319157, 2829849, 2906139, 2999094

11. ATP:1-phosphatidyl-1D-myo-inositol 3-phosphotransferase (MAR06542), EC 2.7.1.137
   ATP + PI pool → 1-phosphatidyl-1D-myo-inositol-3-phosphate + ADP + H+  (cytosol)
   Genes: PIK3C3

12. 1-Phosphatidyl-1D-myo-inositol 3-phosphate 3-phosphohydrolase (MAR06543), EC 3.1.3.64
   1-phosphatidyl-1D-myo-inositol-3-phosphate + H2O → PI pool + Pi  (cytosol)
   Genes: MTMR12 or MTM1
   Evidence: PMID 7556092

13. ATP:1-Phosphatidyl-1D-myo-inositol 4-phosphotransferase (MAR06546), EC 2.7.1.67
   ATP + PI pool → 1-phosphatidyl-1D-myo-inositol-4-phosphate + ADP + H+  (cytosol)
   Genes: PI4K2B or PI4KB or PI4K2A or PI4KA
   Evidence: PMID 7556092

14. ATP:1-Phosphatidyl-1D-myo-inositol 4-phosphotransferase (MAR06547), EC 3.1.3.-
   1-phosphatidyl-1D-myo-inositol-4-phosphate + H2O → PI pool + Pi  (cytosol)
   Genes: MTMR1 or MTMR2 or MTMR8 or TNS2 or NT5DC3 or FIG4 or CTDSPL2 or PTPRQ or MTMR6 or INPPL1 or PMPCA or INPP5F or SACM1L
   Evidence: PMID 7556092

15. 1-phosphatidylinositol-4-phosphate 5-kinase (PI pool) (MAR06579), EC 2.7.1.68
   ATP + PI pool → 1-phosphatidyl-1D-myo-inositol-5-phosphate + ADP + H+  (cytosol)
   Genes: PIP5K1B or PIP5K1A or PIP5KL1 or PIP5K1C
   Evidence: PMID 9211928, 10231032, 11493657, 10358929

16. ATP:1-phosphatidyl-1D-myo-inositol-5-phosphate 4-phosphotransferase (MAR06554), EC 2.7.1.149
   1-phosphatidyl-1D-myo-inositol-5-phosphate + ATP → ADP + H+ + phosphatidylinositol-4,5-bisphosphate  (cytosol)
   Genes: PIP4K2A or PIP4K2C or PIP4K2B
   Evidence: PMID 9356448, 7567999, 11756679, 9295334, 7567999, 11756679, 9356448, 7556092

17. Phosphatidyl-myo-inositol-4,5-bisphosphate 4-phosphohydrolase (MAR06552), EC 3.1.3.36
   H2O + phosphatidylinositol-4,5-bisphosphate → 1-phosphatidyl-1D-myo-inositol-4-phosphate + Pi  (cytosol)
   Genes: SYNJ2 or OCRL or INPP5E or SYNJ1 or INPP5B

18. ATP:1-phosphatidyl-1D-myo-inositol-4-phosphate 3-phosphotransferase (MAR06548), EC 2.7.1.154
   1-phosphatidyl-1D-myo-inositol-4-phosphate + ATP → 1-phosphatidyl-1D-myo-inositol-3,4-bisphosphate + ADP + H+  (cytosol)
   Genes: (PIK3C2A and PIK3C2B) or PIK3C2G or PIK3R5

19. 1-phosphatidyl-1D-myo-inositol-3,4-bisphosphate 4-phosphohydrolase (MAR06549), EC 3.1.3.66
   1-phosphatidyl-1D-myo-inositol-3,4-bisphosphate + H2O → 1-phosphatidyl-1D-myo-inositol-3-phosphate + Pi  (cytosol)
   Genes: INPP4A or INPP4B

20. ATP:1-phosphatidyl-1D-myo-inositol-3-phosphate 5-phosphotransferase (MAR06544), EC 2.7.1.150
   1-phosphatidyl-1D-myo-inositol-3-phosphate + ATP → 1-phosphatidyl-myo-inositol-3,5-bisphosphate + ADP + H+  (cytosol)
   Genes: PIKFYVE
   Evidence: PMID 9211928, 10231032, 11493657, 10358929

21. 1-phosphatidyl-myo-inositol-3,5-bisphosphate hydrolysis (MAR06545), EC 3.1.3.-
   1-phosphatidyl-myo-inositol-3,5-bisphosphate + H2O → 1-phosphatidyl-1D-myo-inositol-3-phosphate + Pi  (cytosol)
   Genes: MTMR7 or MTMR1 or MTMR2 or MTMR8 or TNS2 or NT5DC3 or FIG4 or SGPP1 or CTDSPL2 or PTPRQ or MTMR6 or DUSP11 or MTMR14 or INPPL1 or PMPCA or INPP5F or ASB12 or PLPP6 or SACM1L or MDP1

22. 1-phosphatidylinositol-4-phosphate 5-kinase (MAR08813), EC 2.7.1.68
   1-phosphatidyl-1D-myo-inositol-3-phosphate + ATP → 1-phosphatidyl-1D-myo-inositol-3,4-bisphosphate + ADP + H+  (cytosol)
   Genes: PIP5K1B or PIP5K1A or PIP5KL1 or PIP5K1C

23. 1-Phosphatidyl-1D-myo-inositol 3,4-bisphosphate 3-phosphohydrolase (MAR06550), EC 3.1.3.67
   1-phosphatidyl-1D-myo-inositol-3,4-bisphosphate + H2O → 1-phosphatidyl-1D-myo-inositol-4-phosphate + Pi  (cytosol)
   Genes: TPTE2 or PTEN

24. ATP:1-phosphatidyl-1D-myo-inositol-4-phosphate 5-phosphotransferase (MAR06551), EC 2.7.1.68
   1-phosphatidyl-1D-myo-inositol-4-phosphate + ATP → ADP + H+ + phosphatidylinositol-4,5-bisphosphate  (cytosol)
   Genes: PIP5K1B or PIP5K1A or PIP5KL1 or PIP5K1C

25. 1-phosphatidyl-1D-myo-inositol-4,5-bisphosphate 4-phosphohydrolase (MAR06553), EC 3.1.3.78
   H2O + phosphatidylinositol-4,5-bisphosphate → 1-phosphatidyl-1D-myo-inositol-5-phosphate + Pi  (cytosol)
   Genes: PIP4P2 or PIP4P1

26. phosphatidylinositol-3,4,5-trisphosphate 3-phosphatase (MAR06583), EC 3.1.3.67
   1-phosphatidyl-1D-myo-inositol-5-phosphate + H2O → PI pool + Pi  (cytosol)
   Genes: TPTE2 or PTEN
   Evidence: PMID 7556092, 9367831

27. phosphatidylinositol 3-kinase (1-phosphatidyl-1D-myo-inositol-5-phosphate) (MAR06587), EC 2.7.1.137
   1-phosphatidyl-1D-myo-inositol-5-phosphate + ATP → 1-phosphatidyl-myo-inositol-3,5-bisphosphate + ADP + H+  (cytosol)
   Genes: PIK3C3
   Evidence: PMID 9211928, 9043658, 11493657, 10358929

28. phosphatidylinositol 3-kinase (1-phosphatidyl-1D-myo-inositol-5-phosphate) (MAR08824), EC 2.7.1.137
   1-phosphatidyl-1D-myo-inositol-5-phosphate + ATP → ADP + H+ + phosphatidylinositol-3,5-bisphosphate  (cytosol)
   Genes: PIK3C3

29. phosphatidylinositol-3,5-bisphosphate hydrolysis (MAR06591), EC 3.1.3.-
   H2O + phosphatidylinositol-3,5-bisphosphate → 1-phosphatidyl-1D-myo-inositol-5-phosphate + Pi  (cytosol)
   Genes: MTMR7 or PHPT1 or MTMR1 or MTMR2 or MTMR8 or TNS2 or NT5DC3 or FIG4 or NT5C or CTDSPL2 or PTPRQ or MTMR6 or MTMR14 or INPPL1 or PMPCA or INPP5F or NT5M or PLPP6 or SACM1L or MDP1
   Evidence: PMID 7556092

30. 1-phosphatidylinositol-4-phosphate 5-kinase (MAR06595), EC 2.7.1.68
   ATP + phosphatidylinositol-3,5-bisphosphate → ADP + H+ + phosphatidylinositol-3,4,5-trisphosphate  (cytosol)
   Genes: PIP5K1A or PIP5KL1 or PIP5K1C
   Evidence: PMID 9211928, 10231032, 11493657, 10358929

31. Phosphatidylinositol-3,4,5-trisphosphate 3-phosphohydrolase (MAR06556), EC 3.1.3.67
   H2O + phosphatidylinositol-3,4,5-trisphosphate → phosphatidylinositol-4,5-bisphosphate + Pi  (cytosol)
   Genes: TPTE2 or PTEN

32. ATP:1-phosphatidyl-1D-myo-inositol-4,5-bisphosphate 3-phosphotransferase (MAR06555), EC 2.7.1.153
   ATP + phosphatidylinositol-4,5-bisphosphate → ADP + H+ + phosphatidylinositol-3,4,5-trisphosphate  (cytosol)
   Genes: (PIK3CA and PIK3R1) or PIK3CB or PIK3R2 or PIK3CG or PIK3R3 or PIK3R5 or PIK3CD

33. 1-phosphatidyl-1D-myo-inositol-3,4,5-trisphosphate 5-phosphohydrolase (MAR06557), EC 3.1.3.-
   H2O + phosphatidylinositol-3,4,5-trisphosphate → 1-phosphatidyl-1D-myo-inositol-3,4-bisphosphate + Pi  (cytosol)
   Genes: MTMR7 or MTMR2 or MTMR8 or TNS2 or NT5DC3 or FIG4 or CTDSPL2 or PTPRQ or MTMR6 or INPPL1 or INPP5F or ASB12 or PLPP6 or SACM1L or MDP1
   Evidence: PMID 7556092

34. 1-phosphatidylinositol-4-phosphate 5-kinase (MAR06592), EC 2.7.1.68
   1-phosphatidyl-1D-myo-inositol-3,4-bisphosphate + ATP → ADP + H+ + phosphatidylinositol-3,4,5-trisphosphate  (cytosol)
   Genes: PIP5K1B or PIP5K1A or PIP5KL1 or PIP5K1C
   Evidence: PMID 9211928, 10231032, 11493657, 10358929

35. phosphatidylinositol-3,4,5-trisphosphate 3-phosphatase (MAR06558), EC 3.1.3.67
   H2O + phosphatidylinositol-3,4,5-trisphosphate → phosphatidylinositol-3,5-bisphosphate + Pi  (cytosol)
   Genes: TPTE2 or PTEN
   Evidence: PMID 7556092

36. 1-Phosphatidyl-1D-myo-inositol-4,5-bisphosphate inositoltrisphosphohydrolase (MAR06559), EC 3.1.4.11
   H2O + phosphatidylinositol-4,5-bisphosphate → 1,2-diacylglycerol-LD-PI pool + D-myo-inositol-1,4,5-trisphosphate + H+  (cytosol)
   Genes: PLCB4 or PLCH1 or PLCD4 or PLCG1 or PLCB2 or PLCE1 or PLCZ1 or PLCH2 or PLCB3 or PLCD3 or PLCB1 or PLCD1 or PLCG2 or PLCXD2

37. D-myo-Inositol-1,4,5-trisphosphate 5-phosphohydrolase (MAR06560), EC 3.1.3.56
   D-myo-inositol-1,4,5-trisphosphate + H2O → 1D-myo-inositol-1,4-bisphosphate + Pi  (cytosol)
   Genes: INPP5A or INPP5K or INPP5J

38. D-myo-Inositol-1,4-bisphosphate 1-phosphohydrolase (MAR06561), EC 3.1.3.57
   1D-myo-inositol-1,4-bisphosphate + H2O → 1D-myo-inositol-4-phosphate + Pi  (cytosol)
   Genes: INPP1

39. 1D-myo-inositol 4-phosphate phosphohydrolase (MAR06562), EC 3.1.3.25
   1D-myo-inositol-4-phosphate + H2O → inositol + Pi  (cytosol)
   Genes: IMPA1 or IMPA2

40. 1D-myo-inositol-1,4-bisphosphate hydrolysis (MAR08806)
   1D-myo-inositol-1,4-bisphosphate + H2O → inositol-1-phosphate + Pi  (cytosol)

41. ATP:1D-myo-inositol-1,4,5-trisphosphate 3-phosphotransferase (MAR06563), EC 2.7.1.127
   ATP + D-myo-inositol-1,4,5-trisphosphate → 1D-myo-inositol-1,3,4,5-tetrakisphosphate + ADP + H+  (cytosol)
   Genes: ITPKC or ITPKA or ITPKB

42. D-myo-Inositol 1,3,4,5-tetrakisphosphate 3-phosphohydrolase (MAR06564), EC 3.1.3.62
   1D-myo-inositol-1,3,4,5-tetrakisphosphate + H2O → D-myo-inositol-1,4,5-trisphosphate + Pi  (cytosol)
   Genes: MINPP1

43. ATP:1D-myo-inositol-1,4,5-trisphosphate 6-phosphotransferase (MAR06573), EC 2.7.1.151
   ATP + D-myo-inositol-1,4,5-trisphosphate → 1D-myo-inositol-1,4,5,6-tetrakisphosphate + ADP + H+  (cytosol)
   Genes: IPMK

44. ATP:1D-myo-inositol-1,4,5,6-tetrakisphosphate 3-phosphotransferase (MAR06574), EC 2.7.1.151
   1D-myo-inositol-1,4,5,6-tetrakisphosphate + ATP → 1D-myo-inositol-1,3,4,5,6-pentakisphosphate + ADP + H+  (cytosol)
   Genes: IPMK

45. ATP:1D-myo-inositol-3,4,5,6-tetrakisphosphate 1-phosphotransferase (MAR06575), EC 2.7.1.134
   1D-myo-inositol-1,3,4,5,6-pentakisphosphate + ADP + H+ ⇌ 1D-myo-inositol-3,4,5,6-tetrakisphosphate + ATP  (cytosol)
   Genes: ITPK1

46. ATP:1D-myo-inositol 1,3,4,5,6-pentakisphosphate 2-phosphotransferase (MAR06576), EC 2.7.1.158
   1D-myo-inositol-1,3,4,5,6-pentakisphosphate + ATP → ADP + H+ + myo-inositol-hexakisphosphate  (cytosol)
   Genes: IPPK

47. ATP:1D-myo-inositol-hexakisphosphate 5-phosphotransferase (MAR07652), EC 2.7.4.21
   ATP + myo-inositol-hexakisphosphate → 5-pp-inspP5 + ADP  (cytosol)
   Genes: IP6K2 or PPIP5K2 or IP6K3 or PPIP5K1 or IP6K1

48. 5-Diphosphoinositol pentakisphosphate diphosphohydrolase (MAR07655), EC 3.6.1.52
   5-pp-inspP5 + H2O → H+ + myo-inositol-hexakisphosphate + Pi  (cytosol)
   Genes: NUDT10 or NUDT4 or NUDT11 or NUDT3

49. ATP:1D-myo-inositol-5-diphosphate-pentakisphosphate phosphotransferase (MAR07656), EC 2.7.4.24
   5-pp-inspP5 + ATP → 1D-myo-inositol-bisdiphosphate-tetrakisphosphate + ADP  (cytosol)
   Genes: PPIP5K2 or PPIP5K1

50. inositol-hexakisphosphate 5-kinase (MAR08835), EC 2.7.4.21
   1D-myo-inositol-bisdiphosphate-tetrakisphosphate + 2 H2O → 1D-myo-inositol-1,3,4,5,6-pentakisphosphate + H+ + Pi + PPi  (cytosol)
   Genes: IP6K2 or PPIP5K2 or IP6K3 or PPIP5K1 or IP6K1

51. inositol polyphosphate multikinase (1D-myo-inositol-1,3,4,5,6-pentakisphosphate) (MAR10067), EC 2.7.1.-
   1D-myo-inositol-1,3,4,5,6-pentakisphosphate + H2O → 1D-myo-inositol-1,4,5,6-tetrakisphosphate + Pi  (cytosol)
   Genes: IPMK

52. 1D-myo-inositol-1,4,5,6-tetrakisphosphate hydrolysis (MAR10068)
   1D-myo-inositol-1,4,5,6-tetrakisphosphate + H2O → D-myo-inositol-1,4,5-trisphosphate + Pi  (cytosol)

53. D-myo-Inositol 1,3,4,5-tetrakisphosphate 5-phosphohydrolase (MAR06565), EC 3.1.3.56, 3.1.3.86
   1D-myo-inositol-1,3,4,5-tetrakisphosphate + H2O → 1D-myo-inositol-1,3,4-trisphosphate + Pi  (cytosol)
   Genes: INPP5A or INPP5K or INPP5D or INPP5J

54. ATP:1D-myo-inositol-1,3,4-trisphosphate 5-phosphotransferase (MAR06566), EC 2.7.1.159
   1D-myo-inositol-1,3,4-trisphosphate + ATP → 1D-myo-inositol-1,3,4,5-tetrakisphosphate + ADP + H+  (cytosol)
   Genes: ITPK1

55. ATP:1D-myo-inositol-1,3,4-trisphosphate 6-phosphotransferase (MAR06567), EC 2.7.1.159
   1D-myo-inositol-1,3,4-trisphosphate + ATP → 1D-myo-inositol-1,3,4,6-tetrakisphosphate + ADP + H+  (cytosol)
   Genes: ITPK1

56. ATP:1D-myo-inositol-1,3,4,6-tetrakisphosphate 5-phosphotransferase (MAR06568), EC 2.7.1.140
   1D-myo-inositol-1,3,4,6-tetrakisphosphate + ATP → 1D-myo-inositol-1,3,4,5,6-pentakisphosphate + ADP + H+  (cytosol)
   Genes: IPMK

57. D-myo-Inositol 1,3,4-trisphosphate 1-phosphohydrolase (MAR06569), EC 3.1.3.57
   1D-myo-inositol-1,3,4-trisphosphate + H2O → 1D-myo-inositol-3,4-bisphosphate + Pi  (cytosol)
   Genes: INPP1

58. D-myo-Inositol-3,4-bisphosphate 4-phosphohydrolase (MAR06570), EC 3.1.3.66
   1D-myo-inositol-3,4-bisphosphate + H2O → 1D-myo-inositol-3-phosphate + Pi  (cytosol)
   Genes: INPP4A or INPP4B

59. 1D-myo-inositol-1,3,4-trisphosphate hydrolysis (MAR08801)
   1D-myo-inositol-1,3,4-trisphosphate + H2O → inositol-1,3-bisphosphate + Pi  (cytosol)

60. D-myo-Inositol-1,3-bisphosphate 3-phosphohydrolase (MAR08802), EC 3.1.3.64
   H2O + inositol-1,3-bisphosphate → inositol-1-phosphate + Pi  (cytosol)
   Genes: MTM1

61. phosphoinositide phospholipase C (1-phosphatidyl-1D-myo-inositol-4-phosphate) (MAR08822), EC 3.1.4.11
   1-phosphatidyl-1D-myo-inositol-4-phosphate + H2O → 1,2-diacylglycerol-LD-PI pool + 1D-myo-inositol-1,4-bisphosphate + H+  (cytosol)
   Genes: PLCB4 or PLCH1 or PLCD4 or PLCG1 or PLCB2 or PLCE1 or PLCZ1 or PLCH2 or PLCB3 or PLCD3 or PLCB1 or PLCD1 or PLCG2 or PLCXD2

62. 1-phosphatidylinositol-4-phosphate 5-kinase (MAR08815), EC 2.7.1.68
   1-phosphatidyl-1D-myo-inositol-3-phosphate + ATP → ADP + H+ + phosphatidylinositol-3,5-bisphosphate  (cytosol)
   Genes: PIP5K1B or PIP5K1A or PIP5KL1 or PIP5K1C

63. 1-phosphatidylinositol-4-phosphate 5-kinase (PI pool) (MAR06580), EC 2.7.1.68
   ATP + PI pool → 1-phosphatidyl-1D-myo-inositol-5-phosphate + ADP + H+  (Golgi apparatus)
   Genes: PIP5K1B or PIP5K1A or PIP5KL1 or PIP5K1C
   Evidence: PMID 9211928, 10231032, 11493657, 10358929

64. phosphatidylinositol-3,4,5-trisphosphate 3-phosphatase (MAR06584), EC 3.1.3.67
   1-phosphatidyl-1D-myo-inositol-5-phosphate + H2O → PI pool + Pi  (Golgi apparatus)
   Genes: TPTE2 or PTEN
   Evidence: PMID 7556092, 9367831

65. phosphatidylinositol 3-kinase (1-phosphatidyl-1D-myo-inositol-5-phosphate) (MAR06588), EC 2.7.1.137
   1-phosphatidyl-1D-myo-inositol-5-phosphate + ATP → 1-phosphatidyl-myo-inositol-3,5-bisphosphate + ADP + H+  (Golgi apparatus)
   Genes: PIK3C3
   Evidence: PMID 9211928, 9043658, 11493657, 10358929

66. 1-phosphatidylinositol-4-phosphate 5-kinase (PI pool) (MAR06581), EC 2.7.1.68
   ATP + PI pool → 1-phosphatidyl-1D-myo-inositol-5-phosphate + ADP + H+  (endoplasmic reticulum)
   Genes: PIP5K1B or PIP5K1A or PIP5KL1 or PIP5K1C
   Evidence: PMID 9211928, 10231032, 11493657, 10358929

67. phosphatidylinositol-3,4,5-trisphosphate 3-phosphatase (MAR06585), EC 3.1.3.67
   1-phosphatidyl-1D-myo-inositol-5-phosphate + H2O → PI pool + Pi  (endoplasmic reticulum)
   Genes: TPTE2 or PTEN
   Evidence: PMID 7556092, 9367831

68. ATP:1-phosphatidyl-1D-myo-inositol 3-phosphotransferase (MAR08827), EC 2.7.1.154
   ATP + PI pool → 1-phosphatidyl-1D-myo-inositol-3-phosphate + ADP + H+  (endoplasmic reticulum)
   Genes: (PIK3C2A and PIK3C2B) or PIK3C2G

69. phosphatidylinositol 3-kinase (1-phosphatidyl-1D-myo-inositol-5-phosphate) (MAR06589), EC 2.7.1.137
   1-phosphatidyl-1D-myo-inositol-5-phosphate + ATP → 1-phosphatidyl-myo-inositol-3,5-bisphosphate + ADP + H+  (endoplasmic reticulum)
   Genes: PIK3C3
   Evidence: PMID 9211928, 9043658, 11493657, 10358929

70. phosphatidylinositol-4-phosphate 3-kinase (MAR08825), EC 2.7.1.154
   1-phosphatidyl-1D-myo-inositol-5-phosphate + ATP → ADP + H+ + phosphatidylinositol-3,5-bisphosphate  (endoplasmic reticulum)
   Genes: (PIK3C2A and PIK3C2B) or PIK3C2G

71. inositol polyphosphate multikinase (1D-myo-inositol-1,3,4,5-tetrakisphosphate) (MAR08799), EC 2.7.1.151
   1D-myo-inositol-1,3,4,5-tetrakisphosphate + ATP → 1D-myo-inositol-1,3,4,5,6-pentakisphosphate + ADP + H+  (nucleus)
   Genes: IPMK

72. ATP:1D-myo-inositol-1,4,5,6-tetrakisphosphate 3-phosphotransferase (MAR08803), EC 2.7.1.151
   1D-myo-inositol-1,4,5,6-tetrakisphosphate + ATP → 1D-myo-inositol-1,3,4,5,6-pentakisphosphate + ADP + H+  (nucleus)
   Genes: IPMK

73. ATP:1D-myo-inositol-1,4,5-trisphosphate 6-phosphotransferase (MAR08804), EC 2.7.1.151
   ATP + D-myo-inositol-1,4,5-trisphosphate → 1D-myo-inositol-1,4,5,6-tetrakisphosphate + ADP + H+  (nucleus)
   Genes: IPMK

74. ATP:1D-myo-inositol-1,4,5-trisphosphate 3-phosphotransferase (MAR08805), EC 2.7.1.151
   ATP + D-myo-inositol-1,4,5-trisphosphate → 1D-myo-inositol-1,3,4,5-tetrakisphosphate + ADP + H+  (nucleus)
   Genes: IPMK

75. Phosphatidylinositol-3,4,5-trisphosphate 3-phosphohydrolase (MAR08807), EC 3.1.3.67
   H2O + phosphatidylinositol-3,4,5-trisphosphate → phosphatidylinositol-4,5-bisphosphate + Pi  (nucleus)
   Genes: PTEN

76. ATP:1-phosphatidyl-1D-myo-inositol-4,5-bisphosphate 3-phosphotransferase (MAR08816), EC 2.7.1.153
   ATP + phosphatidylinositol-4,5-bisphosphate → ADP + H+ + phosphatidylinositol-3,4,5-trisphosphate  (nucleus)
   Genes: PIK3CB or PIK3CG or PIK3CA or PIK3CD

77. 1-phosphatidyl-1D-myo-inositol-3,4,5-trisphosphate 5-phosphohydrolase (MAR08808), EC 3.1.3.36, 3.1.3.86
   H2O + phosphatidylinositol-3,4,5-trisphosphate → 1-phosphatidyl-1D-myo-inositol-3,4-bisphosphate + Pi  (nucleus)
   Genes: INPPL1 or INPP5D

78. 1-Phosphatidyl-1D-myo-inositol 3,4-bisphosphate 3-phosphohydrolase (MAR08809), EC 3.1.3.64
   1-phosphatidyl-1D-myo-inositol-3,4-bisphosphate + H2O → 1-phosphatidyl-1D-myo-inositol-4-phosphate + Pi  (nucleus)
   Genes: MTM1

79. ATP:1-phosphatidyl-1D-myo-inositol-4-phosphate 3-phosphotransferase (MAR08819), EC 2.7.1.154
   1-phosphatidyl-1D-myo-inositol-4-phosphate + ATP → 1-phosphatidyl-1D-myo-inositol-3,4-bisphosphate + ADP + H+  (nucleus)
   Genes: (PIK3C2A and PIK3C2B) or PIK3C2G

80. 1-phosphatidyl-1D-myo-inositol-3,4-bisphosphate 4-phosphohydrolase (MAR08810), EC 3.1.3.66
   1-phosphatidyl-1D-myo-inositol-3,4-bisphosphate + H2O → 1-phosphatidyl-1D-myo-inositol-3-phosphate + Pi  (nucleus)
   Genes: INPP4A or INPP4B

81. 1-Phosphatidyl-1D-myo-inositol 3-phosphate 3-phosphohydrolase (MAR08812), EC 3.1.3.64, 3.1.3.67
   1-phosphatidyl-1D-myo-inositol-3-phosphate + H2O → PI pool + Pi  (nucleus)
   Genes: MTM1

82. ATP:1-phosphatidyl-1D-myo-inositol 3-phosphotransferase (MAR08829), EC 2.7.1.137
   ATP + PI pool → 1-phosphatidyl-1D-myo-inositol-3-phosphate + ADP + H+  (nucleus)
   Genes: PIK3C3

83. 1-phosphatidyl-1D-myo-inositol-3-phosphate phosphorylation (MAR08814), EC 2.7.1.68
   1-phosphatidyl-1D-myo-inositol-3-phosphate + ATP → 1-phosphatidyl-1D-myo-inositol-3,4-bisphosphate + ADP + H+  (nucleus)
   Genes: PIP5K1B or PIP5K1A or PIP5KL1 or PIP5K1C

84. 1-phosphatidyl-1D-myo-inositol-3,4-bisphosphate phosphorylation (MAR08811), EC 2.7.1.68
   1-phosphatidyl-1D-myo-inositol-3,4-bisphosphate + ATP → ADP + H+ + phosphatidylinositol-3,4,5-trisphosphate  (nucleus)
   Genes: PIP5K1B or PIP5K1A or PIP5KL1

85. ATP:1-Phosphatidyl-1D-myo-inositol 4-phosphotransferase (MAR08830), EC 2.7.1.67
   ATP + PI pool → 1-phosphatidyl-1D-myo-inositol-4-phosphate + ADP + H+  (nucleus)
   Genes: PI4K2B or PI4KB or PI4K2A or PI4KA

86. ATP:1-Phosphatidyl-1D-myo-inositol 4-phosphotransferase (MAR08820)
   1-phosphatidyl-1D-myo-inositol-4-phosphate + H2O → PI pool + Pi  (nucleus)

87. PI pool phosphorylation (MAR08831), EC 2.7.1.68
   ATP + PI pool → 1-phosphatidyl-1D-myo-inositol-5-phosphate + ADP + H+  (nucleus)
   Genes: PIP5K1B or PIP5K1A or PIP5KL1 or PIP5K1C

88. ATP:1-phosphatidyl-1D-myo-inositol-5-phosphate 4-phosphotransferase (MAR08826), EC 2.7.1.149
   1-phosphatidyl-1D-myo-inositol-5-phosphate + ATP → ADP + H+ + phosphatidylinositol-4,5-bisphosphate  (nucleus)
   Genes: PIP4K2A or PIP4K2C or PIP4K2B

89. Phosphatidyl-myo-inositol-4,5-bisphosphate 4-phosphohydrolase (MAR08817), EC 3.1.3.36
   H2O + phosphatidylinositol-4,5-bisphosphate → 1-phosphatidyl-1D-myo-inositol-4-phosphate + Pi  (nucleus)
   Genes: SYNJ2 or OCRL or INPP5E or SYNJ1 or INPP5B

90. ATP:1-phosphatidyl-1D-myo-inositol-4-phosphate 5-phosphotransferase (MAR08821), EC 2.7.1.68
   1-phosphatidyl-1D-myo-inositol-4-phosphate + ATP → ADP + H+ + phosphatidylinositol-4,5-bisphosphate  (nucleus)
   Genes: PIP5K1B or PIP5K1A or PIP5KL1 or PIP5K1C

91. 1-Phosphatidyl-1D-myo-inositol-4,5-bisphosphate inositoltrisphosphohydrolase (MAR08818), EC 3.1.4.11
   H2O + phosphatidylinositol-4,5-bisphosphate → 1,2-diacylglycerol-LD-PI pool + D-myo-inositol-1,4,5-trisphosphate + H+  (nucleus)
   Genes: PLCB4 or PLCD4 or PLCG1 or PLCB2 or PLCE1 or PLCZ1 or PLCB3 or PLCD3 or PLCB1 or PLCD1 or PLCG2

92. phospholipase C beta (1-phosphatidyl-1D-myo-inositol-4-phosphate) (MAR08823), EC 3.1.4.11
   1-phosphatidyl-1D-myo-inositol-4-phosphate + H2O → 1,2-diacylglycerol-LD-PI pool + 1D-myo-inositol-1,4-bisphosphate + H+  (nucleus)
   Genes: PLCB1

93. phospholipase C beta (PI pool) (MAR08833), EC 3.1.4.11
   H2O + PI pool → 1,2-diacylglycerol-LD-PI pool + H+ + inositol-1-phosphate  (nucleus)
   Genes: PLCB1

Genes: PLCB4, PLCH1, PLCD4, PLCG1, PLCB2, PLCE1, PLCZ1, PLCH2, PLCB3, PLCD3, PLCB1, PLCD1, PLCG2, PLCXD2, PIK3C2B, ISYNA1, MIOX, IMPA1, IMPA2, PIK3C3, MTMR12, MTM1, PIKFYVE, MTMR7, MTMR1, MTMR2, MTMR8, TNS2, NT5DC3, FIG4, SGPP1, CTDSPL2, PTPRQ, MTMR6, DUSP11, MTMR14, INPPL1, PMPCA, INPP5F, ASB12, PLPP6, SACM1L, MDP1, PI4K2B, PI4KB, PI4K2A, PI4KA, PIK3C2A, PIK3C2G, PIK3R5, INPP4A, INPP4B, TPTE2, PTEN, PIP5K1B, PIP5K1A, PIP5KL1, PIP5K1C, SYNJ2, OCRL, INPP5E, SYNJ1, INPP5B, PIP4P2, PIP4P1, PIP4K2A, PIP4K2C, PIP4K2B, PIK3CA, PIK3R1, PIK3CB, PIK3R2, PIK3CG, PIK3R3, PIK3CD, INPP5A, INPP5K, INPP5J, INPP1, ITPKC, ITPKA, ITPKB, MINPP1, INPP5D, ITPK1, IPMK, IPPK, PHPT1, NT5C, NT5M, IP6K2, PPIP5K2, IP6K3, PPIP5K1, IP6K1, NUDT10, NUDT4, NUDT11, NUDT3